Phosphatidylethanolamine Biosynthesis PE(14:1(9Z)/20:3(5Z,8Z,11Z)) (SMP0071326, PW072342)

Organism: Mus musculus
Category: Metabolic
Propagated by homology from PW015972

Reactions and transport
1. Ethanolamine + Adenosine triphosphate => Adenosine diphosphate + Hydrogen Ion + O-Phosphoethanolamine; catalyst: Choline kinase alpha (Chka); EC 2.7.1.82
2. Cytidine triphosphate + O-Phosphoethanolamine => CDP-Ethanolamine + Pyrophosphate; catalyst: Ethanolamine-phosphate cytidylyltransferase (Pcyt2); EC 2.7.7.14
3. CDP-Ethanolamine + DG(14:1(9Z)/20:3(5Z,8Z,11Z)/0:0) => Cytidine monophosphate + PE(14:1(9Z)/20:3(5Z,8Z,11Z)); catalyst: Choline/ethanolaminephosphotransferase 1 (Cept1)
4. Transport: PE(14:1(9Z)/20:3(5Z,8Z,11Z)) [Endoplasmic Reticulum Membrane] => PE(14:1(9Z)/20:3(5Z,8Z,11Z)) [Mitochondrial Inner Membrane]
5. L-Serine + PC(14:1(9Z)/20:3(5Z,8Z,11Z)) => PS(14:1(9Z)/20:3(5Z,8Z,11Z)) + Choline; catalyst: Phosphatidylserine synthase 1 (Ptdss1); EC 2.7.8.-
6. Transport: PS(14:1(9Z)/20:3(5Z,8Z,11Z)) [Endoplasmic Reticulum Membrane] => PS(14:1(9Z)/20:3(5Z,8Z,11Z)) [Mitochondrial Inner Membrane]
7. PS(14:1(9Z)/20:3(5Z,8Z,11Z)) => PE(14:1(9Z)/20:3(5Z,8Z,11Z)) + Carbon dioxide; catalyst: Phosphatidylserine decarboxylase proenzyme, mitochondrial (Pisd)

Linked pathways
Phosphatidylcholine Biosynthesis via PC(14:1(9Z)/20:3(5Z,8Z,11Z))

Proteins
Phosphatidylserine synthase 1 (Ptdss1, Q99LH2); Ethanolamine-phosphate cytidylyltransferase (Pcyt2, Q922E4); Choline kinase alpha (Chka, O54804); Choline/ethanolaminephosphotransferase 1 (Cept1, Q8BGS7); Phosphatidylserine decarboxylase proenzyme, mitochondrial (Pisd, Q8BSF4)

Metabolites
Adenosine diphosphate; Adenosine triphosphate; CDP-Ethanolamine; Carbon dioxide; Choline; Cytidine monophosphate; Cytidine triphosphate; DG(14:1(9Z)/20:3(5Z,8Z,11Z)/0:0); Ethanolamine; Hydrogen Ion; L-Serine; O-Phosphoethanolamine; PC(14:1(9Z)/20:3(5Z,8Z,11Z)); PE(14:1(9Z)/20:3(5Z,8Z,11Z)); PS(14:1(9Z)/20:3(5Z,8Z,11Z)); Pyrophosphate

Description
Phosphatidylethanolamines (PE) are a class of phospholipids that incorporate a phosphoric acid headgroup into a diacylglycerol backbone. They are the second most abundant phospholipid in eukaryotic cell membranes, and contrary to phosphatidylcholine, it is concentrated with phosphatidylserine in the cell membrane's inner leaflet. In the visualization, all enzymes that are dark green in colour are membrane-localized. The first pathway synthesizes phosphatidylethanolamine from ethanolamine via the Kennedy pathway. First, the cytosol-localized enzyme choline/ethanolamine kinase catalyzes the conversion of choline into phosphocholine. Second, choline-phosphate cytidylyltransferase, localized to the endoplasmic reticulum membrane, catalyzes the conversion of phosphocholine to CDP-choline. Last, choline/ethanolaminephosphotransferase catalyzes phosphatidylcholine biosynthesis from CDP-choline. It requires either magnesium or manganese ions as cofactors. Phosphatidylethanolamine is also synthesized from phosphatidylserine at the mitochondrial inner membrane by phosphatidylserine decarboxylase. Phosphatidylserine, itself, is synthesized using a base-exchange reaction with phosphatidylcholine. This reaction is catalyzed by phosphatidylserine synthase which is located in the endoplasmic reticulum membrane.